One subsystem of 2702.499 (emmamglass/bacterialvaginosis_interactions), a genome-scale metabolic model of Gardnerella vaginalis: 9 reactions and 6 genes.
The model file names no subsystems; reactions are grouped by the subsystem or pathway that their identifiers have in BiGG, VMH, KEGG or MetaCyc, so a group may be only a fragment of its pathway.
Identifiers like gvg:HMPREF0421_21152 are KEGG genes, often of other species, which seem to stand in for this genome's matching genes.

- 5-diphosphomevalonate + ATP => Isopentenyldiphosphate + ADP + Phosphate + CO2 in the cytosol. Atp:(R)-5-Diphosphomevalonate Carboxy-Lyase (Adding Atp; Isopentenyl-Diphosphate-Forming) (EC 4.1.1.33), encoded by gvg:HMPREF0421_21152.
- 7 Isopentenyldiphosphate + trans,trans,cis-Geranylgeranyl diphosphate => Bactoprenyl diphosphate + 7 PPi + 7 H+ in the cytosol. Di-Trans,Poly-Cis-Decaprenyl-Diphosphate:Isopentenyl-Diphosphate (EC 2.5.1.31), encoded by gvg:HMPREF0421_20508.
- Isopentenyldiphosphate <=> DMAPP in the cytosol. Isopentenylpyrophosphate Isomerase (EC 5.3.3.2), encoded by gvg:HMPREF0421_21151.
- Isopentenyldiphosphate + DMAPP => PPi + H+ + Geranyldiphosphate in the cytosol. (2E,6E)-farnesyl diphosphate synthetase (EC 2.5.1.1), encoded by gvh:HMPREF9231_0947.
- Geranyldiphosphate + Isopentenyldiphosphate => Farnesyldiphosphate + PPi + H+ in the cytosol. (2E,6E)-farnesyl diphosphate synthase (EC 2.5.1.10), encoded by gvh:HMPREF9231_0947.
- Isopentenyldiphosphate + Farnesyldiphosphate => Geranylgeranyl diphosphate + PPi + H+ in the cytosol. Trans,Trans-Farnesyl-Diphosphate:Isopentenyl-Diphosphate Farnesyltranstransferase (EC 2.5.1.29), encoded by gvh:HMPREF9231_0947.
- 1-Hydroxy-2-methyl-2-butenyl 4-diphosphate + NADH + H+ => H2O + NAD + DMAPP in the cytosol. (E)-4-hydroxy-3-methylbut-2-en-1-yl diphosphate reductase (EC 1.17.1.2), encoded by tfr:BR63_04245.
- NADPH + H+ + 1-Hydroxy-2-methyl-2-butenyl 4-diphosphate => H2O + NADP + Isopentenyldiphosphate in the cytosol. (E)-4-hydroxy-3-methylbut-2-en-1-yl diphosphate reductase (EC 1.17.1.2), encoded by tfr:BR63_04245.
- Mevalonic acid + 2 NAD + CoA <=> 2 NADH + 2 H+ + HMG-CoA in the cytosol. Hydroxymethylglutaryl-Coa Reductase (EC 1.1.1.88), encoded by gvh:HMPREF9231_0431.

Subsystem: Terpenoid backbone biosynthesis